A KEGG organism pathway
Organism: Desulfovibrio sp. 86 (Prokaryotes > Bacteria > Thermodesulfobacteriota > Desulfovibrio)
Derived from the reference map by orthology, which does not show that the pathway is active here.
Only part of this genome's gene assignments is listed here.

[Reaction sequence 1 (genes listed for only part of it)]
Step 1: D-Fructose 6-phosphate => D-Glucosamine 6-phosphate. L-Glutamine + D-Fructose 6-phosphate <=> L-Glutamate + D-Glucosamine 6-phosphate (R00768, EC 2.6.1.16). Catalysed by glutamine---fructose-6-phosphate transaminase (isomerizing): glmS (DESU86_1653).
Step 2: D-Glucosamine 6-phosphate <=> alpha-D-Glucosamine 1-phosphate. Reaction R02060.
Step 3: alpha-D-Glucosamine 1-phosphate => N-Acetyl-alpha-D-glucosamine 1-phosphate. Acetyl-CoA + alpha-D-Glucosamine 1-phosphate <=> CoA + N-Acetyl-alpha-D-glucosamine 1-phosphate (R05332, EC 2.3.1.157). Catalysed by bifunctional UDP-N-acetylglucosamine pyrophosphorylase / glucosamine-1-phosphate N-acetyltransferase: glmU (DESU86_2538).
Step 4: N-Acetyl-alpha-D-glucosamine 1-phosphate => UDP-N-acetyl-alpha-D-glucosamine. UTP + N-Acetyl-alpha-D-glucosamine 1-phosphate <=> Diphosphate + UDP-N-acetyl-alpha-D-glucosamine (R00416, EC 2.7.7.23). Catalysed by bifunctional UDP-N-acetylglucosamine pyrophosphorylase / glucosamine-1-phosphate N-acetyltransferase: glmU.
Step 5: UDP-N-acetyl-alpha-D-glucosamine => UDP-N-acetyl-3-(1-carboxyvinyl)-D-glucosamine. Phosphoenolpyruvate + UDP-N-acetyl-alpha-D-glucosamine <=> UDP-N-acetyl-3-(1-carboxyvinyl)-D-glucosamine + Orthophosphate (R00660, EC 2.5.1.7). Catalysed by UDP-N-acetylglucosamine 1-carboxyvinyltransferase: murA (DESU86_0871).
Step 6: UDP-N-acetyl-3-(1-carboxyvinyl)-D-glucosamine => UDP-N-acetylmuramate. Reaction R03191 or R03192.

[Reaction sequence 2]
Step 1: D-Fructose 6-phosphate <=> D-Mannose 6-phosphate. D-Mannose 6-phosphate <=> D-Fructose 6-phosphate (R00772, EC 5.3.1.8). Catalysed by mannose-1-phosphate guanylyltransferase / mannose-6-phosphate isomerase: xanB (DESU86_2118).
Step 2: D-Mannose 6-phosphate <=> D-Mannose 1-phosphate (R01818, EC 5.4.2.8). Catalysed by phosphomannomutase / phosphoglucomutase: xanA (DESU86_2122).
Step 3: D-Mannose 1-phosphate <=> GDP-mannose. GTP + D-Mannose 1-phosphate <=> Diphosphate + GDP-mannose (R00885, EC 2.7.7.13). Catalysed by mannose-1-phosphate guanylyltransferase / mannose-6-phosphate isomerase: xanB.

[Reaction sequence 3 (genes listed for only part of it)]
Step 1: alpha-D-Glucose => alpha-D-Glucose 6-phosphate. Reaction R01786 or R02189.
Step 2: alpha-D-Glucose 6-phosphate <=> D-Glucose 1-phosphate. D-Glucose 1-phosphate <=> alpha-D-Glucose 6-phosphate (R00959, EC 5.4.2.2). Catalysed by phosphoglucomutase: celB (DESU86_3327); phosphomannomutase / phosphoglucomutase: xanA.
Step 3: D-Glucose 1-phosphate <=> UDP-glucose. UTP + D-Glucose 1-phosphate <=> Diphosphate + UDP-glucose (R00289, EC 2.7.7.9). Catalysed by UTP--glucose-1-phosphate uridylyltransferase: gtaB (DESU86_2651).

[Reaction sequence 4 (genes listed for only part of it)]
Step 1: UDP-glucose => UDP-glucuronate. UDP-glucose + H2O + 2 NAD+ <=> UDP-glucuronate + 2 NADH + 2 H+ (R00286, EC 1.1.1.22). Catalysed by UDPglucose 6-dehydrogenase: tuaD (DESU86_0052).
Step 2: UDP-glucuronate => UDP-D-xylose. Reaction R01384.
Step 3: UDP-D-xylose <=> UDP-L-arabinose. UDP-L-arabinose <=> UDP-D-xylose (R01473, EC 5.1.3.5). Catalysed by UDP-arabinose 4-epimerase: exoB (DESU86_2166).

[Further reactions]
* UDP-N-acetyl-alpha-D-glucosamine <=> UDP-N-acetyl-D-mannosamine (R00420, EC 5.1.3.14). Catalysed by UDP-N-acetylglucosamine 2-epimerase (non-hydrolysing): wecB (DESU86_1542).
* D-Glucose 1-phosphate <=> CDP-glucose. CTP + D-Glucose 1-phosphate <=> Diphosphate + CDP-glucose (R00956, EC 2.7.7.33). Catalysed by glucose-1-phosphate cytidylyltransferase: rfbF (DESU86_0554).

This pathway is Amino sugar and nucleotide sugar metabolism - Desulfovibrio sp. 86.
KEGG pathway delf00520
Class: Metabolism > Glycan biosynthesis and metabolism

[Modules complete in this genome]
* UDP-Glc biosynthesis, Glc => UDP-Glc (M00549)
* UDP-GlcNAc biosynthesis, prokaryotes, Fru-6P => UDP-GlcNAc (M00909)
* UDP-MurNAc biosynthesis, Fru-6P => UDP-MurNAc (M00995)
* UDP-Xyl/L-Ara biosynthesis, UDP-Glc => UDP-Xyl => UDP-L-Ala (M00997)
* UDP-GlcA/GalA biosynthesis, UDP-Glc => UDP-GlcA => UDP-GalA (M00999)
* GDP-Man biosynthesis, Fru-6P => GDP-Man (M01000)
